SRR9205539.asm1 (Gibbons-Lab/2021_microbiome_course_data): Cell Envelope Biosynthesis
Organism: an organism or community that the file does not name
45 reactions and 28 genes.
The model file names no subsystems; reactions are grouped by the subsystem or pathway that their identifiers have in BiGG, VMH, KEGG or MetaCyc, so a group may be only a fragment of its pathway.

reaction | equation | compartment | EC | gene rule | PMID
3HAD80: 3-hydroxyacyl-[acyl-carrier-protein] dehydratase (n-C8:0) | (R)-3-Hydroxyoctanoyl-[acyl-carrier protein] => H2O + Trans-Oct-2-enoyl-[acyl-carrier protein] | cytosol | 2.3.1.-, 2.3.1.85, 2.3.1.86, 4.2.1.58, 4.2.1.59, 4.2.1.61 | k141_32_10 | -
EAR80x: Enoyl-[acyl-carrier-protein] reductase (NADH) (n-C8:0) | H+ + NADH + Trans-Oct-2-enoyl-[acyl-carrier protein] => NAD+ + Octanoyl-ACP (n-C8:0ACP) | cytosol | 2.3.1.- | k141_29_20 | -
FA80ACPHi: Fatty-acyl-ACP hydrolase | H2O + Octanoyl-ACP (n-C8:0ACP) => Acyl carrier protein + H+ + Octanoate (n-C8:0) | cytosol | 3.1.2.21 | - | -
AACPS2: Acyl-[acyl-carrier-protein] synthetase  (n-C14:1) | Acyl carrier protein + ATP + Tetradecenoate (n-C14:1) => AMP + Diphosphate + Cis-tetradec-7-enoyl-[acyl-carrier protein] (n-C14:1) | cytosol | 6.2.1.20 | k141_46_10 or k141_8_9 | -
AACPS4: Acyl-[acyl-carrier-protein] synthetase  (n-C16:1) | Acyl carrier protein + ATP + Hexadecenoate (n-C16:1) => AMP + Cis-hexadec-9-enoyl-[acyl-carrier protein] (n-C16:1) + Diphosphate | cytosol | - | k141_46_10 or k141_8_9 | -
AACPS7: Acyl-[acyl-carrier-protein] synthetase  (n-C12:0) | Acyl carrier protein + ATP + Dodecanoate (n-C12:0) => AMP + Dodecanoyl-ACP (n-C12:0ACP) + Diphosphate | cytosol | 6.2.1. | k141_46_10 or k141_8_9 | -
AACPS9: Acyl-[acyl-carrier-protein] synthetase  (n-C8:0) | Acyl carrier protein + ATP + Octanoate (n-C8:0) => AMP + Octanoyl-ACP (n-C8:0ACP) + Diphosphate | cytosol | 6.2.1. | k141_46_10 or k141_8_9 | -
ALAALAr: D-alanine-D-alanine ligase (reversible) | 2 D-Alanine + ATP <=> ADP + D-Alanyl-D-alanine + H+ + Phosphate | cytosol | 6.3.2.4 | k141_63_128 or k141_69_163 | -
UGMDDS: UDP-N-acetylmuramoyl-L-alanyl-D-glutamyl-meso-2,6-diaminopimeloyl-D-alanyl-D-alanine synthetase | D-Alanyl-D-alanine + ATP + UDP-N-acetylmuramoyl-L-alanyl-D-gamma-glutamyl-meso-2,6-diaminopimelate => ADP + H+ + Phosphate + UDP-N-acetylmuramoyl-L-alanyl-D-glutamyl-meso-2,6-diaminopimeloyl-D-alanyl-D-alanine | cytosol | 6.3.2.10 | k141_12_16 | -
PAPPT3: Phospho-N-acetylmuramoyl-pentapeptide-transferase (meso-2,6-diaminopimelate) | Undecaprenyl phosphate + UDP-N-acetylmuramoyl-L-alanyl-D-glutamyl-meso-2,6-diaminopimeloyl-D-alanyl-D-alanine => Undecaprenyl-diphospho-N-acetylmuramoyl-L-alanyl-D-glutamyl-meso-2,6-diaminopimeloyl-D-alanyl-D-alanine + UMP | cytosol | 2.7.8.13 | k141_43_131 | -
UAGPT3: UDP-N-acetylglucosamine-N-acetylmuramyl-(pentapeptide)pyrophosphoryl-undecaprenol N-acetylglucosamine transferase | UDP-N-acetyl-D-glucosamine + Undecaprenyl-diphospho-N-acetylmuramoyl-L-alanyl-D-glutamyl-meso-2,6-diaminopimeloyl-D-alanyl-D-alanine => H+ + Undecaprenyl-diphospho-N-acetylmuramoyl-(N-acetylglucosamine)-L-ala-D-glu-meso-2,6-diaminopimeloyl-D-ala-D-ala + UDP | cytosol | 2.4.1.227 | k141_63_188 | -
FACOAL100t2pp: Fatty-acid-CoA ligase (decanoate transport via vectoral Co-A coupling) | ATP [cytosol] + CoA [cytosol] + Decanoate (n-C10:0) [periplasm] + H+ [periplasm] => AMP [cytosol] + Decanoyl-CoA (n-C10:0CoA) [cytosol] + H+ [cytosol] + Diphosphate [cytosol] | several | - | k141_22_50 or k141_46_10 or k141_69_73 or k141_72_60 | -
FACOAE100: Fatty-acid-CoA thioesterase (decanoate) | Decanoyl-CoA (n-C10:0CoA) + H2O => CoA + Decanoate (n-C10:0) + H+ | cytosol | 3.1.2.2 | - | -
FACOAL120t2pp: Fatty-acid-CoA ligase (dodecanoate transport via vectoral Co-A coupling) | ATP [cytosol] + CoA [cytosol] + Dodecanoate (n-C12:0) [periplasm] + H+ [periplasm] => AMP [cytosol] + Dodecanoyl-CoA (n-C12:0CoA) [cytosol] + H+ [cytosol] + Diphosphate [cytosol] | several | - | k141_22_50 or k141_46_10 or k141_69_73 or k141_72_60 | -
FACOAE120: Fatty-acid-CoA thioesterase (dodecanoate) | Dodecanoyl-CoA (n-C12:0CoA) + H2O => CoA + Dodecanoate (n-C12:0) + H+ | cytosol | 3.1.2.2 | - | -
FACOAL140t2pp: Fatty-acid-CoA ligase (tetradecanoate transport via vectoral Co-A coupling) | ATP [cytosol] + CoA [cytosol] + H+ [periplasm] + Tetradecanoate (n-C14:0) [periplasm] => AMP [cytosol] + H+ [cytosol] + Diphosphate [cytosol] + Tetradecanoyl-CoA (n-C14:0CoA) [cytosol] | several | - | k141_22_50 or k141_46_10 or k141_69_73 or k141_72_60 | -
FACOAE140: Fatty-acid-CoA thioesterase (tetradecanoate) | H2O + Tetradecanoyl-CoA (n-C14:0CoA) => CoA + H+ + Tetradecanoate (n-C14:0) | cytosol | 3.1.2.2 | - | -
FACOAL141t2pp: Fatty-acid-CoA ligase (tetradecenoate transport via vectoral Co-A coupling) | ATP [cytosol] + CoA [cytosol] + H+ [periplasm] + Tetradecenoate (n-C14:1) [periplasm] => AMP [cytosol] + H+ [cytosol] + Diphosphate [cytosol] + Tetradecenoyl-CoA (n-C14:1CoA) [cytosol] | several | - | k141_22_50 or k141_46_10 or k141_69_73 or k141_72_60 | -
FACOAE141: Fatty-acid-CoA thioesterase (tetradecenoate) | H2O + Tetradecenoyl-CoA (n-C14:1CoA) => CoA + H+ + Tetradecenoate (n-C14:1) | cytosol | - | - | -
FACOAL160t2pp: Fatty-acid-CoA ligase (hexadecanoate transport via vectoral Co-A coupling) | ATP [cytosol] + CoA [cytosol] + H+ [periplasm] + Hexadecanoate (n-C16:0) [periplasm] => AMP [cytosol] + H+ [cytosol] + Palmitoyl-CoA (n-C16:0CoA) [cytosol] + Diphosphate [cytosol] | several | - | k141_22_50 or k141_46_10 or k141_69_73 or k141_72_60 | -
FACOAE160: Fatty-acid-CoA thioesterase (hexadecanoate) | H2O + Palmitoyl-CoA (n-C16:0CoA) => CoA + H+ + Hexadecanoate (n-C16:0) | cytosol | 3.1.2.2, 3.1.2.22 | - | -
FACOAL161t2pp: Fatty-acid-CoA ligase (hexadecenoate transport via vectoral Co-A coupling) | ATP [cytosol] + CoA [cytosol] + H+ [periplasm] + Hexadecenoate (n-C16:1) [periplasm] => AMP [cytosol] + H+ [cytosol] + Hexadecenoyl-CoA (n-C16:1CoA) [cytosol] + Diphosphate [cytosol] | several | - | k141_22_50 or k141_46_10 or k141_69_73 or k141_72_60 | -
FACOAE161: Fatty-acid-CoA thioesterase (hexadecenoate) | H2O + Hexadecenoyl-CoA (n-C16:1CoA) => CoA + H+ + Hexadecenoate (n-C16:1) | cytosol | - | - | -
FACOAL180t2pp: Fatty-acid-CoA ligase (octadecanoate transport via vectoral Co-A coupling) | ATP [cytosol] + CoA [cytosol] + H+ [periplasm] + Octadecanoate (n-C18:0) [periplasm] => AMP [cytosol] + H+ [cytosol] + Diphosphate [cytosol] + Stearoyl-CoA (n-C18:0CoA) [cytosol] | several | - | k141_22_50 or k141_46_10 or k141_69_73 or k141_72_60 | -
FACOAE180: Fatty-acid-CoA thioesterase (octadecanoate) | H2O + Stearoyl-CoA (n-C18:0CoA) => CoA + H+ + Octadecanoate (n-C18:0) | cytosol | 3.1.2.2 | - | -
FACOAL181t2pp: Fatty-acid-CoA ligase (octadecenoate transport via vectoral Co-A coupling) | ATP [cytosol] + CoA [cytosol] + H+ [periplasm] + Octadecenoate (n-C18:1) [periplasm] => AMP [cytosol] + H+ [cytosol] + Octadecenoyl-CoA (n-C18:1CoA) [cytosol] + Diphosphate [cytosol] | several | - | k141_22_50 or k141_46_10 or k141_69_73 or k141_72_60 | -
FACOAE181: Fatty-acid-CoA thioesterase (octadecenoate) | H2O + Octadecenoyl-CoA (n-C18:1CoA) => CoA + H+ + Octadecenoate (n-C18:1) | cytosol | - | - | -
FACOAL60t2pp: Fatty-acid-CoA ligase (hexanoate transport via vectoral Co-A coupling) | ATP [cytosol] + CoA [cytosol] + H+ [periplasm] + Hexanoate (n-C6:0) [periplasm] => AMP [cytosol] + H+ [cytosol] + Hexanoyl-CoA (n-C6:0CoA) [cytosol] + Diphosphate [cytosol] | several | - | k141_22_50 or k141_46_10 or k141_69_73 or k141_72_60 | -
FACOAE60: Fatty-acid-CoA thioesterase (hexanoate) | H2O + Hexanoyl-CoA (n-C6:0CoA) => CoA + H+ + Hexanoate (n-C6:0) | cytosol | - | - | -
FACOAL80t2pp: Fatty-acid-CoA ligase (octanoate transport via vectoral Co-A coupling) | ATP [cytosol] + CoA [cytosol] + H+ [periplasm] + Octanoate (n-C8:0) [periplasm] => AMP [cytosol] + H+ [cytosol] + Octanoyl-CoA (n-C8:0CoA) [cytosol] + Diphosphate [cytosol] | several | - | k141_22_50 or k141_46_10 or k141_69_73 or k141_72_60 | -
G1PACT: Glucosamine-1-phosphate N-acetyltransferase | Acetyl-CoA + D-Glucosamine 1-phosphate => N-Acetyl-D-glucosamine 1-phosphate + CoA + H+ | cytosol | 2.3.1.157, 2.3.1.4 | k141_57_78 | -
UAGDP: UDP-N-acetylglucosamine diphosphorylase | N-Acetyl-D-glucosamine 1-phosphate + H+ + UTP => Diphosphate + UDP-N-acetyl-D-glucosamine | cytosol | 2.7.7.23 | k141_57_78 | -
UAGCVT: UDP-N-acetylglucosamine 1-carboxyvinyltransferase | Phosphoenolpyruvate + UDP-N-acetyl-D-glucosamine => Phosphate + UDP-N-acetyl-3-O-(1-carboxyvinyl)-D-glucosamine | cytosol | 2.5.1.7 | k141_61_99 | -
UAPGR: UDP-N-acetylenolpyruvoylglucosamine reductase | H+ + NADPH + UDP-N-acetyl-3-O-(1-carboxyvinyl)-D-glucosamine => NADP+ + UDP-N-acetylmuramate | cytosol | 1.3.1.98 | k141_26_58 | -
UAMAS: UDP-N-acetylmuramoyl-L-alanine synthetase | L-Alanine + ATP + UDP-N-acetylmuramate => ADP + H+ + Phosphate + UDP-N-acetylmuramoyl-L-alanine | cytosol | 6.3.2.8 | k141_63_187 | -
UAMAGS: UDP-N-acetylmuramoyl-L-alanyl-D-glutamate synthetase | ATP + D-Glutamate + UDP-N-acetylmuramoyl-L-alanine => ADP + H+ + Phosphate + UDP-N-acetylmuramoyl-L-alanyl-D-glutamate | cytosol | 6.3.2.9 | k141_43_130 | -
UAAGDS: UDP-N-acetylmuramoyl-L-alanyl-D-glutamyl-meso-2,6-diaminopimelate synthetase | Meso-2,6-Diaminoheptanedioate + ATP + UDP-N-acetylmuramoyl-L-alanyl-D-glutamate => ADP + H+ + Phosphate + UDP-N-acetylmuramoyl-L-alanyl-D-gamma-glutamyl-meso-2,6-diaminopimelate | cytosol | 6.3.2.13 | k141_43_132 | -
GALUi: UTP-glucose-1-phosphate uridylyltransferase (irreversible) | D-Glucose 1-phosphate + H+ + UTP => Diphosphate + UDPglucose | cytosol | 2.7.7.64, 2.7.7.9 | k141_65_1 | -
GF6PTA: Glutamine-fructose-6-phosphate transaminase | D-Fructose 6-phosphate + L-Glutamine => D-Glucosamine 6-phosphate + L-Glutamate | cytosol | 2.6.1.16 | k141_69_18 | -
PGAMT: Phosphoglucosamine mutase | D-Glucosamine 1-phosphate <=> D-Glucosamine 6-phosphate | cytosol | 5.4.2.10 | k141_69_187 or k141_69_22 | -
GLUR: Glutamate racemase | D-Glutamate <=> L-Glutamate | cytosol | 5.1.1.3 | k141_35_68 | -
MAN1PT2: Mannose-1-phosphate guanylyltransferase (GDP) | GDP + H+ + D-Mannose 1-phosphate => GDP-D-mannose + Phosphate | cytosol | 2.7.7.22 | k141_12_14 or k141_65_1 | -
MI1PP: Myo-inositol 1-phosphatase | H2O + 1D-myo-Inositol 1-phosphate => Myo-Inositol + Phosphate | cytosol | 3.1.3.25 | k141_69_19 or k141_9_34 | -
UDCPDP: Undecaprenyl-diphosphatase | H2O + Undecaprenyl diphosphate => H+ + Phosphate + Undecaprenyl phosphate | cytosol | - | k141_63_173 or k141_63_68 | -
UDCPDPex: Undecaprenyl-diphosphatase (periplasm) | H2O + Undecaprenyl diphosphate => H+ + Phosphate + Undecaprenyl phosphate | extracellular space | - | k141_63_173 | -

Genes: k141_32_10, k141_46_10, k141_8_9, k141_63_128, k141_69_163, k141_29_20, k141_22_50, k141_69_73, k141_72_60, k141_57_78, k141_65_1, k141_69_18, k141_35_68, k141_12_14, k141_69_19, k141_9_34, k141_43_131, k141_69_187, k141_69_22, k141_43_132, k141_61_99, k141_63_188, k141_43_130, k141_63_187, k141_26_58, k141_63_173, k141_63_68, k141_12_16